AGORA2 Acinetobacter pittii CIP 70 29: Vitamin B6 metabolism
Organism: Acinetobacter pittii CIP 70 29
15 reactions and 16 genes.

- D-Erythrose 4-phosphate + H2O + NAD+ ⇌ 4-Phospho-D-erythronate + 2 H+ + NADH in the cytosol. Erythrose 4-phosphate dehydrogenase (EC 1.2.1.72), encoded by 1217672.3.749.peg.
- 4-Phospho-D-erythronate + NAD+ ⇌ H+ + NADH + 2-Oxo-3-hydroxy-4-phosphobutanoate in the cytosol. Erythronate 4-phosphate (4per) dehydrogenase (EC 1.1.1.290), encoded by 1217672.3.2202_3.peg or 1217672.3.3043_4.peg.
- L-glutamate + 2-Oxo-3-hydroxy-4-phosphobutanoate ⇌ 2-Oxoglutarate + O-Phospho-4-hydroxy-L-threonine in the cytosol. O-Phospho-4-hydroxy-L-threonine:2-oxoglutarate aminotransferase (EC 2.6.1.52), encoded by 1217672.3.2221.peg.
- H2O + O-Phospho-4-hydroxy-L-threonine → 4-Hydroxy-L-threonine + phosphate in the cytosol. 4-Hydroxy-L-threonine synthase (EC 4.2.3.1), encoded by WP_002048893.1 or F928_RS20640.
- 4-Hydroxy-L-threonine + H+ ⇌ 3-Aminopropane-1,2-diol + CO2 in the cytosol. 4-Hydroxy-L-threonine decarboxylase, encoded by WP_005073522.1.
- NAD+ + O-Phospho-4-hydroxy-L-threonine ⇌ 2-Amino-3-oxo-4-phosphonooxybutyrate + H+ + NADH in the cytosol. NAD-dependent threonine 4-phosphate dehydrogenase (EC 1.1.1.262), encoded by 1217672.3.3082_6.peg.
- 2-Amino-3-oxo-4-phosphonooxybutyrate + H+ → 3-Amino-2-oxopropyl phosphate + CO2 in the cytosol. 4-hydroxythreonine-4-phosphate dehydrogenase (EC 1.1.1.262), encoded by F928_RS10405.
- 3-Amino-2-oxopropyl phosphate + 1-deoxy-D-xylulose 5-phosphate → 2 H2O + H+ + Pyridoxine 5-phosphate + phosphate in the cytosol. pyridoxine 5-phosphate synthase (EC 2.6.99.2), encoded by 1217672.3.2289.peg.
- O2 + Pyridoxine 5-phosphate → Hydrogen peroxide + Pyridoxal 5-phosphate in the cytosol. Pyridoxine 5-Phosphate Oxidase (EC 1.4.3.5), encoded by 1217672.3.1123.peg.
- NAD+ + Pyridoxine 5-phosphate → H+ + NADH + Pyridoxal 5-phosphate in the cytosol. pyridoxine 5-phosphate oxidase (anaerboic (EC 1.4.3.5), no gene assigned.
- NAD+ + O-Phospho-4-hydroxy-L-threonine ⇌ 3-Amino-2-oxopropyl phosphate + CO2 + NADH in the cytosol. 4-(phosphonooxy)threonine:NAD oxidoreductase, encoded by F928_RS10405.
- ATP + Pyridoxamine → ADP + H+ + Pyridoxamine 5-phosphate in the cytosol. Pyridoxamine Kinase (EC 2.7.1.35), encoded by F928_RS05220 or F928_RS17570 or WP_005078532.1.
- H2O + O2 + Pyridoxamine 5-phosphate → Hydrogen peroxide + Ammonium + Pyridoxal 5-phosphate in the cytosol. Pyridoxamine 5-Phosphate Oxidase (EC 1.4.3.5), encoded by F928_RS17975 or WP_005078657.1.
- ATP + Pyridoxal → ADP + H+ + Pyridoxal 5-phosphate in the cytosol. Pyridoxal Kinase (EC 2.7.1.35), encoded by WP_005078532.1 or F928_RS05220 or F928_RS17570.
- ATP + Pyridoxine → ADP + H+ + Pyridoxine 5-phosphate in the cytosol. Pyridoxine Kinase (EC 2.7.1.35), encoded by WP_005078532.1 or F928_RS17570 or F928_RS05220.